One subsystem of 91892.16 (emmamglass/PATHGENN), a genome-scale metabolic model of Legionella pneumophila subsp. fraseri: 69 reactions and 55 genes.
The model file names no subsystems; reactions are grouped by the subsystem or pathway that their identifiers have in BiGG, VMH, KEGG or MetaCyc, so a group may be only a fragment of its pathway.
Gene identifiers with a prefix, such as bana:BARAN1_0251, appear to be sequence matches in KEGG and can belong to other species.

1. 5'-Nucleotidase (Dcmp), EC 3.1.3.-, 3.1.3.5
   dCMP + H2O → Deoxycytidine + Phosphate  (cytosol)
   Genes: bana:BARAN1_0251 or lpn:lpg2677 or pcay:FRD00_28655 or mdv:C5Q96_06450 or lph:LPV_1395

2. Deoxycytidine aminohydrolase, EC 3.5.4.14, 3.5.4.5
   H2O + H+ + Deoxycytidine ⇌ NH3 + Deoxyuridine  (cytosol)
   Genes: lph:LPV_1554

3. deoxyuridine:orthophosphate 2-deoxy-D-ribosyltransferase, EC 2.4.2.1, 2.4.2.23, 2.4.2.3
   Phosphate + Deoxyuridine ⇌ Uracil + deoxyribose-1-phosphate  (cytosol)
   Genes: lpu:LPE509_01085 or lpn:lpg1416

4. 5-ribosyluracil 5-phosphate synthetase, EC 3.2.-.-, 4.2.1.70
   Uracil + ribose-5-phosphate ⇌ Pseudouridine 5'-phosphate + H2O  (cytosol)
   Genes: lpp:lpp1903

5. UMP diphosphorylase, EC 2.4.2.9
   Uracil + PRPP → PPi + H+ + UMP  (cytosol)
   Genes: lpo:LPO_2315

6. Rxnqt-4150, EC 3.1.3.5
   UMP + H2O → Uridine + Phosphate  (cytosol)
   Genes: bana:BARAN1_0251 or lpn:lpg2677 or pcay:FRD00_28655 or mdv:C5Q96_06450 or lph:LPV_1395

7. Cytidine Deaminase, EC 3.5.4.5
   H2O + H+ + Cytidine ⇌ NH3 + Uridine  (cytosol)
   Genes: lph:LPV_1554

8. ITP:uridine 5'-phosphotransferase, EC 2.7.1.48
   ITP + Uridine ⇌ IDP + H+ + UMP  (cytosol)
   Genes: lpp:lpp1167 or lph:LPV_0627 or lpf:lpl1819

9. ITP:cytidine 5'-phosphotransferase, EC 2.7.1.48
   ITP + Cytidine ⇌ CMP + H+ + IDP  (cytosol)
   Genes: lpp:lpp1167 or lph:LPV_0627 or lpf:lpl1819

10. Ump Kinase, EC 2.7.4.14, 2.7.4.22, 2.7.4.4
   ATP + H+ + UMP ⇌ UDP + ADP  (cytosol)
   Genes: lpo:LPO_1746 or lpu:LPE509_01783

11. dUTP:uridine 5'-phosphotransferase, EC 2.7.1.48
   dUTP + Uridine ⇌ dUDP + H+ + UMP  (cytosol)
   Genes: lpp:lpp1167 or lph:LPV_0627 or lpf:lpl1819

12. dGTP:uridine 5'-phosphotransferase, EC 2.7.1.48
   dGTP + Uridine ⇌ dGDP + H+ + UMP  (cytosol)
   Genes: lpp:lpp1167 or lph:LPV_0627 or lpf:lpl1819

13. GTP:uridine 5'-phosphotransferase, EC 2.7.1.48
   GTP + Uridine ⇌ GDP + H+ + UMP  (cytosol)
   Genes: lpp:lpp1167 or lph:LPV_0627 or lpf:lpl1819

14. UTP:uridine 5'-phosphotransferase, EC 2.7.1.48
   UTP + Uridine ⇌ UDP + H+ + UMP  (cytosol)
   Genes: lpp:lpp1167 or lph:LPV_0627 or lpf:lpl1819

15. dCTP:uridine 5'-phosphotransferase, EC 2.7.1.48
   Uridine + dCTP ⇌ H+ + UMP + dCDP  (cytosol)
   Genes: lpp:lpp1167 or lph:LPV_0627 or lpf:lpl1819

16. dTTP:uridine 5'-phosphotransferase, EC 2.7.1.48
   Uridine + TTP ⇌ H+ + UMP + dTDP  (cytosol)
   Genes: lpp:lpp1167 or lph:LPV_0627 or lpf:lpl1819

17. ATP:uridine 5'-phosphotransferase, EC 2.7.1.48
   ATP + Uridine ⇌ ADP + H+ + UMP  (cytosol)
   Genes: lpp:lpp1167 or lph:LPV_0627 or lpf:lpl1819

18. dATP:uridine 5'-phosphotransferase, EC 2.7.1.48
   dATP + Uridine ⇌ H+ + UMP + dADP  (cytosol)
   Genes: lpp:lpp1167 or lph:LPV_0627 or lpf:lpl1819

19. dATP:cytidine 5'-phosphotransferase, EC 2.7.1.48
   dATP + Cytidine ⇌ dADP + CMP + H+  (cytosol)
   Genes: lpp:lpp1167 or lph:LPV_0627 or lpf:lpl1819

20. dTTP:cytidine 5'-phosphotransferase, EC 2.7.1.48
   TTP + Cytidine ⇌ dTDP + CMP + H+  (cytosol)
   Genes: lpp:lpp1167 or lph:LPV_0627 or lpf:lpl1819

21. Thymidylate Kinase, EC 2.7.4.12, 2.7.4.13, 2.7.4.9
   ATP + H+ + dTMP ⇌ ADP + dTDP  (cytosol)
   Genes: lpc:LPC_0815

22. Dtdp Phosphohydrolase, EC 3.6.1.5, 3.6.1.6
   dTDP + H2O → Phosphate + 2 H+ + dTMP  (cytosol)
   Genes: lpu:LPE509_02235 or lpa:lpa_01464

23. 5'-nucleotidase (dTMP), EC 3.1.3.35, 3.1.3.5
   dTMP + H2O → Thymidine + Phosphate  (cytosol)
   Genes: bana:BARAN1_0251 or lpn:lpg2677 or pcay:FRD00_28655 or mdv:C5Q96_06450 or lph:LPV_1395

24. Thymidine:Phosphate Deoxy-Alpha-D-Ribosyltransferase, EC 2.4.2.2, 2.4.2.4
   Phosphate + Thymidine ⇌ deoxyribose-1-phosphate + Thymine  (cytosol)
   Genes: lpu:LPE509_01085

25. ATP:thymidine 5'-phosphotransferase, EC 2.7.1.21
   Thymidine + ATP ⇌ dTMP + ADP + H+  (cytosol)
   Genes: lpf:lpl0673

26. Dtdp Phosphotransferase, EC 2.7.4.6
   ATP + dTDP ⇌ ADP + TTP  (cytosol)
   Genes: lpc:LPC_0969

27. NUCLEOSIDE-TRIPHOSPHATASE-RXN, EC 3.6.1.15, 3.6.1.39, 3.6.1.5
   H2O + TTP → Phosphate + H+ + dTDP  (cytosol)
   Genes: lpu:LPE509_02235 or lpa:lpa_01464

28. dCTP:cytidine 5'-phosphotransferase, EC 2.7.1.48
   dCTP + Cytidine ⇌ dCDP + CMP + H+  (cytosol)
   Genes: lpp:lpp1167 or lph:LPV_0627 or lpf:lpl1819

29. Cytidylate Kinase, EC 2.7.4.14, 2.7.4.25
   ATP + H+ + dCMP ⇌ ADP + dCDP  (cytosol)
   Genes: lpu:LPE509_01783

30. 2'-Deoxycytidine diphosphate:oxidized-thioredoxin 2'-oxidoreductase, EC 1.17.4.1
   CDP + trdrd ⇌ H2O + dCDP + trdox  (cytosol)
   Genes: lpo:LPO_1820 or lpn:lpg1774

31. Dcdp Phosphotransferase, EC 2.7.4.6
   ATP + dCDP ⇌ ADP + dCTP  (cytosol)
   Genes: lpc:LPC_0969

32. Dctp Deaminase, EC 3.5.4.13
   H2O + H+ + dCTP ⇌ NH3 + dUTP  (cytosol)
   Genes: lpn:lpg2956

33. dUTP:cytidine 5'-phosphotransferase, EC 2.7.1.48
   dUTP + Cytidine ⇌ CMP + H+ + dUDP  (cytosol)
   Genes: lpp:lpp1167 or lph:LPV_0627 or lpf:lpl1819

34. ATP:dUMP phosphotransferase, EC 2.7.4.4, 2.7.4.9
   ATP + H+ + dUMP ⇌ ADP + dUDP  (cytosol)
   Genes: lpc:LPC_0815

35. 2'-Deoxyuridine 5'-diphosphate:oxidized-thioredoxin, EC 1.17.4.1
   UDP + trdrd ⇌ H2O + dUDP + trdox  (cytosol)
   Genes: lpo:LPO_1820 or lpn:lpg1774

36. Dudp Phosphotransferase, EC 2.7.4.6
   ATP + dUDP ⇌ ADP + dUTP  (cytosol)
   Genes: lpc:LPC_0969

37. Dutp Pyrophosphatase, EC 3.6.1.19, 3.6.1.23
   H2O + dUTP → PPi + 2 H+ + dUMP  (cytosol)
   Genes: pbq:C3V37_07720 or htq:FRZ44_51300 or cst:CLOST_0588 or lpf:lpl2404 or lpo:LPO_2676

38. 5'-Nucleotidase (Dump), EC 3.1.3.5
   dUMP + H2O → Deoxyuridine + Phosphate  (cytosol)
   Genes: bana:BARAN1_0251 or lpn:lpg2677 or pcay:FRD00_28655 or mdv:C5Q96_06450 or lph:LPV_1395

39. ATP:deoxyuridine 5'-phosphotransferase, EC 2.7.1.21
   ATP + Deoxyuridine ⇌ ADP + H+ + dUMP  (cytosol)
   Genes: lpf:lpl0673

40. 5,10-Methylenetetrahydrofolate:dUMP C-methyltransferase, EC 2.1.1.45
   5-10-Methylenetetrahydrofolate + dUMP → dTMP + Dihydrofolate  (cytosol)
   Genes: lpn:lpg2868

41. Thioredoxin Reductase (Nadph), EC 1.6.4.5, 1.8.1.9
   trdox + NADPH + H+ ⇌ trdrd + NADP  (cytosol)
   Genes: tfa:BW733_11380 or mmin:MMIN_38450 or lpo:LPO_1812 or ipo:Ilyop_2474 or chw:A2J15_004335 or pter:C2L65_35440 or hdl:HALDL1_09755 or llu:AKJ09_02792

42. dGTP:cytidine 5'-phosphotransferase, EC 2.7.1.48
   dGTP + Cytidine ⇌ CMP + H+ + dGDP  (cytosol)
   Genes: lpp:lpp1167 or lph:LPV_0627 or lpf:lpl1819

43. Uridine:Phosphate Alpha-D-Ribosyltransferase, EC 2.4.2.2, 2.4.2.3
   Phosphate + Uridine ⇌ Uracil + Ribose 1-phosphate  (cytosol)
   Genes: lpn:lpg1416

44. Cytidine-5'-Monophosphate Phosphohydrolase, EC 3.1.3.5, 3.1.3.91
   CMP + H2O → Cytidine + Phosphate  (cytosol)
   Genes: bana:BARAN1_0251 or lpn:lpg2677 or pcay:FRD00_28655 or mdv:C5Q96_06450 or lph:LPV_1395

45. UTP:cytidine 5'-phosphotransferase, EC 2.7.1.48
   UTP + Cytidine ⇌ UDP + CMP + H+  (cytosol)
   Genes: lpp:lpp1167 or lph:LPV_0627 or lpf:lpl1819

46. ATP:cytidine 5'-phosphotransferase, EC 2.7.1.-, 2.7.1.213, 2.7.1.48
   ATP + Cytidine ⇌ ADP + CMP + H+  (cytosol)
   Genes: lpp:lpp1167 or lph:LPV_0627 or lpf:lpl1819

47. GTP:cytidine 5'-phosphotransferase, EC 2.7.1.-, 2.7.1.48
   GTP + Cytidine ⇌ GDP + CMP + H+  (cytosol)
   Genes: lpp:lpp1167 or lph:LPV_0627 or lpf:lpl1819

48. 3-Hydroxypropionate:Nadp+ Oxidoreductase, EC 1.1.1.-, 1.1.1.298
   Hydracrylic acid + NADP ⇌ NADPH + H+ + 3-Oxopropanoate  (cytosol)
   Genes: mpw:MPR_0436 or lpu:LPE509_02935 or std:SPPN_09720 or lne:FZC33_01165

49. ODCase, EC 4.1.1.23
   Orotidylic acid + H+ → CO2 + UMP  (cytosol)
   Genes: lph:LPV_1542

50. CARBPSYN-RXN, EC 6.3.5.5
   H2O + 2 ATP + L-Glutamine + H2CO3 → Carbamoylphosphate + 2 ADP + Phosphate + L-Glutamate + 2 H+  (cytosol)
   Genes: lpo:LPO_2901 or lpc:LPC_1507 or haxi:HAALTHF_04080n

51. ASPCARBTRANS-RXN, EC 2.1.3.2
   L-Aspartate + Carbamoylphosphate → Phosphate + H+ + N-Carbamoyl-L-aspartate  (cytosol)
   Genes: lpc:LPC_2715

52. Dihydroorotase, EC 3.5.2.3
   N-Carbamoyl-L-aspartate + H+ ⇌ H2O + S-Dihydroorotate  (cytosol)
   Genes: lpn:lpg2963

53. (S)-Dihydroorotate:Nad+ Oxidoreductase, EC 1.3.1.14, 1.3.3.2
   S-Dihydroorotate + NAD ⇌ Orotate + NADH + H+  (cytosol)
   Genes: tar:TALC_01017 or sff:FOB90_11705

54. (S)-dihydroorotate:quinone oxidoreductase, EC 1.3.5.2
   Chinone + S-Dihydroorotate ⇌ Quinol + Orotate  (cytosol)
   Genes: lph:LPV_2093

55. OPRT, EC 2.4.2.10
   PPi + H+ + Orotidylic acid ⇌ PRPP + Orotate  (cytosol)
   Genes: lpf:lpl1212

56. Cytidylate Kinase, EC 2.7.4.14, 2.7.4.25
   ATP + CMP + H+ ⇌ CDP + ADP  (cytosol)
   Genes: lpu:LPE509_01783

57. Cdp Phosphohydrolase, EC 3.6.1.5, 3.6.1.6
   H2O + CDP → Phosphate + CMP + 2 H+  (cytosol)
   Genes: lpu:LPE509_02235 or lpa:lpa_01464

58. ATP:CDP phosphotransferase, EC 2.7.4.6
   ATP + CDP ⇌ ADP + CTP  (cytosol)
   Genes: lpc:LPC_0969

59. CTP diphosphohydrolase, EC 3.6.1.15, 3.6.1.5
   H2O + CTP → Phosphate + H+ + CDP  (cytosol)
   Genes: lpu:LPE509_02235 or lpa:lpa_01464

60. Ctp Diphosphohydrolase (Diphosphate-Forming), EC 3.6.1.-, 3.6.1.65, 3.6.1.8
   CTP + H2O → PPi + CMP + 2 H+  (cytosol)
   Genes: salh:HMF8227_00523 or pen:PSEEN1365

61. CTP aminohydrolase, EC 3.5.4.13
   H2O + CTP + H+ ⇌ NH3 + UTP  (cytosol)
   Genes: lpn:lpg2956

62. NUCLEOSIDE-TRIPHOSPHATASE-RXN, EC 3.6.1.15, 3.6.1.39, 3.6.1.5
   H2O + UTP → Phosphate + UDP + H+  (cytosol)
   Genes: lpu:LPE509_02235 or lpa:lpa_01464

63. CTP synthase, EC 6.3.4.2
   H2O + ATP + L-Glutamine + UTP → ADP + Phosphate + L-Glutamate + CTP + 2 H+  (cytosol)
   Genes: hhm:BN341_18130 or lpn:lpg1181

64. Utp:Ammonia Ligase (Adp-Forming), EC 6.3.4.2
   ATP + NH3 + UTP → ADP + Phosphate + CTP + 2 H+  (cytosol)
   Genes: hhm:BN341_18130 or lpn:lpg1181

65. Uridine triphosphate pyrophosphohydrolase, EC 3.6.1.19, 3.6.1.8
   H2O + UTP → PPi + 2 H+ + UMP  (cytosol)
   Genes: salh:HMF8227_00523 or pen:PSEEN1365

66. ATP:UDP phosphotransferase, EC 2.7.4.6
   ATP + UDP ⇌ ADP + UTP  (cytosol)
   Genes: lpc:LPC_0969

67. Udp Phosphohydrolase, EC 3.6.1.5, 3.6.1.6
   UDP + H2O → UMP + Phosphate + 2 H+  (cytosol)
   Genes: lpu:LPE509_02235 or lpa:lpa_01464

68. Udpglucose Pyrophosphohydrolase, EC 3.6.1.45, 3.6.1.8, 3.6.1.9
   H2O + UDP-glucose → 2 H+ + Glucose-1-phosphate + UMP  (cytosol)
   Genes: salh:HMF8227_00523 or pen:PSEEN1365

69. Atp:2'-Deoxy-5-Hydroxymethylcytidine-5'-Diphosphate Phosphotransferase, EC 2.7.4.6
   2'-Deoxy-5-hydroxymethylcytidine-5'-diphosphate + ATP ⇌ 2'-Deoxy-5-hydroxymethylcytidine-5'-triphosphate + ADP  (cytosol)
   Genes: lpc:LPC_0969

Subsystem: Pyrimidine metabolism